# Cardiolipin Biosynthesis CL(i-13:0/18:0/i-21:0/24:0) (SMP0698051)

Organism: Rattus norvegicus
Category: Metabolite Pathway / Metabolic
Propagated by homology from SMP0240170

## Summary
Cardiolipin (CL) is an important component of the inner mitochondrial membrane where it constitutes about 20% of the total lipid composition. It is essential for the optimal function of numerous enzymes that are involved in mitochondrial energy metabolism (Wikipedia). Cardiolipin biosynthesis occurs mainly in the mitochondria, but there also exists an alternative synthesis route for CDP-diacylglycerol that takes place in the endoplasmic reticulum. This second route may supplement this pathway. All membrane-localized enzymes are coloured dark green in the image. First, dihydroxyacetone phosphate (or glycerone phosphate) from glycolysis is used by the cytosolic enzyme glycerol-3-phosphate dehydrogenase [NAD(+)] to synthesize sn-glycerol 3-phosphate. Second, the mitochondrial outer membrane enzyme glycerol-3-phosphate acyltransferase esterifies an acyl-group to the sn-1 position of sn-glycerol 3-phosphate to form 1-acyl-sn-glycerol 3-phosphate (lysophosphatidic acid or LPA). Third, the enzyme 1-acyl-sn-glycerol-3-phosphate acyltransferase converts LPA into phosphatidic acid (PA or 1,2-diacyl-sn-glycerol 3-phosphate) by esterifying an acyl-group to the sn-2 position of the glycerol backbone. PA is then transferred to the inner mitochondrial membrane to continue cardiolipin synthesis. Fourth, magnesium-dependent phosphatidate cytidylyltransferase catalyzes the conversion of PA into CDP-diacylglycerol. Fifth, CDP-diacylglycerol--glycerol-3-phosphate 3-phosphatidyltransferase synthesizes phosphatidylglycerophosphate (PGP). Sixth, phosphatidylglycerophosphatase and protein-tyrosine phosphatase dephosphorylates PGP to form phosphatidylglycerol (PG). Last, cardiolipin synthase catalyzes the synthesis of cardiolipin by transferring a phosphatidyl group from a second CDP-diacylglycerol to PG. It requires a divalent metal cation cofactor.

## References
PMID 15057822, PMID 22673903, PMID 15489334, PMID 15632090